A KEGG organism pathway
Organism: Stutzerimonas stutzeri DSM 10701 (Prokaryotes > Bacteria > other Gammaproteobacteria > Stutzerimonas) (part 7 of 8)
Projected from a reference pathway through KEGG orthologs, so not all of it need apply to this organism.

Further reactions
- Methanesulfonic acid <=> Sulfite. Methanesulfonic acid + Reduced FMN + Oxygen <=> FMN + Sulfite + H2O + Formaldehyde (R10206, EC 1.14.14.34, 1.14.14.5). Catalysed by FMN reductase: PSJM300_19040; alkanesulfonate monooxygenase: PSJM300_19050.
- Cob(I)yrinate a,c diamide <=> Adenosyl cobyrinate a,c diamide. Cob(I)yrinate a,c diamide + ATP <=> Adenosyl cobyrinate a,c diamide + Triphosphate (R05220, EC 2.5.1.17). Catalysed by cob(I)alamin adenosyltransferase: PSJM300_14625; cob(I)alamin adenosyltransferase: PSJM300_09255.
- 1-(5'-Phosphoribosyl)-5-amino-4-imidazolecarboxamide <=> 5-Amino-4-imidazolecarboxyamide. 1-(5'-Phosphoribosyl)-5-amino-4-imidazolecarboxamide + Diphosphate <=> 5-Amino-4-imidazolecarboxyamide + 5-Phospho-alpha-D-ribose 1-diphosphate (R04378, EC 2.4.2.7). Catalysed by adenine phosphoribosyltransferase: PSJM300_12055.
- Hypoxanthine <=> Adenine. Adenine + H2O <=> Hypoxanthine + Ammonia (R01244, EC 3.5.4.2). Catalysed by adenine deaminase: PSJM300_03525.
- IMP <=> Hypoxanthine. IMP + Diphosphate <=> Hypoxanthine + 5-Phospho-alpha-D-ribose 1-diphosphate (R01132, EC 2.4.2.8). Catalysed by hypoxanthine phosphoribosyltransferase: PSJM300_14705.
- Dimethylallyl diphosphate <=> tRNA containing 6-isopentenyladenosine. Dimethylallyl diphosphate + tRNA adenine <=> Diphosphate + tRNA containing 6-isopentenyladenosine (R01122, EC 2.5.1.75). Catalysed by tRNA dimethylallyltransferase: miaA (PSJM300_15725).
- 3-Methyl-2-oxobutanoic acid <=> L-Valine. L-Valine + Pyruvate <=> 3-Methyl-2-oxobutanoic acid + L-Alanine (R01215, EC 2.6.1.66). Catalysed by alanine-synthesizing transaminase: PSJM300_06085.
- 3-Methyl-2-oxobutanoic acid <=> L-Valine. L-Valine + H2O + NAD+ <=> 3-Methyl-2-oxobutanoic acid + Ammonia + NADH + H+ (R01434, EC 1.4.1.9). Catalysed by leucine dehydrogenase: PSJM300_16285.
- (S)-3-Methyl-2-oxopentanoic acid <=> L-Isoleucine. L-Isoleucine + NAD+ + H2O <=> (S)-3-Methyl-2-oxopentanoic acid + Ammonia + NADH + H+ (R02196, EC 1.4.1.9). Catalysed by leucine dehydrogenase: PSJM300_16285.
- D-Fructose <=> D-Fructose 6-phosphate. ATP + D-Fructose <=> ADP + D-Fructose 6-phosphate (R00760, EC 2.7.1.4). Catalysed by fructokinase: PSJM300_09415.
- D-Fructose 1-phosphate <=> Glycerone phosphate. D-Fructose 1-phosphate <=> Glycerone phosphate + D-Glyceraldehyde (R02568, EC 4.1.2.13). Catalysed by fructose-bisphosphate aldolase, class II: PSJM300_01845.
- alpha-D-Glucose <=> beta-D-Glucose (R01602, EC 5.1.3.3). Catalysed by aldose 1-epimerase: PSJM300_10050.
- beta-D-Glucose <=> beta-D-Glucose 6-phosphate. ATP + beta-D-Glucose <=> ADP + beta-D-Glucose 6-phosphate (R01600, EC 2.7.1.2). Catalysed by glucokinase: glk.
- CTP <=> CMP. CTP + H2O <=> CMP + Diphosphate (R00515, EC 3.6.1.9, 3.6.1.-). Catalysed by nucleoside triphosphate diphosphatase: mazG; nucleoside triphosphate pyrophosphatase: PSJM300_03750.
- CMP <=> Cytosine. CMP + H2O <=> Cytosine + D-Ribose 5-phosphate (R00510, EC 3.2.2.10). Catalysed by pyrimidine/purine-5'-nucleotide nucleosidase: PSJM300_00640.
- CMP <=> Cytidine. CMP + H2O <=> Cytidine + Orthophosphate (R00511, EC 3.1.3.5). Catalysed by 5'/3'-nucleotidase: surE.
- Uracil <=> Cytosine. Cytosine + H2O <=> Uracil + Ammonia (R00974, EC 3.5.4.1). Catalysed by cytosine/creatinine deaminase: PSJM300_12260.
- Cytidine <=> Cytosine. Cytidine + Orthophosphate <=> Cytosine + alpha-D-Ribose 1-phosphate (R02296, EC 2.4.2.2). Catalysed by purine/pyrimidine-nucleoside phosphorylase: PSJM300_13420.
- CDP <=> CMP. ATP + CMP <=> ADP + CDP (R00512, EC 2.7.4.25). Catalysed by CMP/dCMP kinase: cmk (PSJM300_11395).
- dCTP <=> dUTP. dCTP + H2O <=> dUTP + Ammonia (R02325, EC 3.5.4.13). Catalysed by dCTP deaminase: dcd (PSJM300_04925).
- dUDP <=> dUMP. ATP + dUMP <=> ADP + dUDP (R02098, EC 2.7.4.9). Catalysed by dTMP kinase: tmk.
- dUTP <=> UTP. UTP + Formate <=> dUTP + CO2 + H2O (R11635, EC 1.1.98.6). Catalysed by ribonucleoside-triphosphate reductase (formate): PSJM300_15590.
- CTP <=> dCTP. CTP + Formate <=> dCTP + CO2 + H2O (R11636, EC 1.1.98.6). Catalysed by ribonucleoside-triphosphate reductase (formate): PSJM300_15590.
- L-Serine <=> D-Serine (R00589, EC 5.1.1.10). Catalysed by amino-acid racemase: PSJM300_16040.
- L-Serine <=> Dehydroalanine. L-Serine <=> Dehydroalanine + H2O (R00590, EC 4.3.1.17). Catalysed by L-serine dehydratase: PSJM300_16215.
- L-Serine <=> 5,10-Methylenetetrahydromethanopterin. L-Serine + 5,6,7,8-Tetrahydromethanopterin <=> 5,10-Methylenetetrahydromethanopterin + Glycine + H2O (R09099, EC 2.1.2.1). Catalysed by glycine hydroxymethyltransferase: glyA.
- D-Glycerate <=> 2-Hydroxy-3-oxopropanoate. D-Glycerate + NAD+ <=> 2-Hydroxy-3-oxopropanoate + NADH + H+ (R01745, EC 1.1.1.60). Catalysed by 2-hydroxy-3-oxopropionate reductase: PSJM300_14440.
- D-Glycerate <=> 2-Hydroxy-3-oxopropanoate. D-Glycerate + NADP+ <=> 2-Hydroxy-3-oxopropanoate + NADPH + H+ (R01747, EC 1.1.1.60). Catalysed by 2-hydroxy-3-oxopropionate reductase: PSJM300_14440.
- N-Acetyl-D-glucosamine <=> N-Acetyl-alpha-D-glucosamine 1-phosphate. N-Acetyl-D-glucosamine + ATP <=> N-Acetyl-alpha-D-glucosamine 1-phosphate + ADP (R08968, EC 2.7.1.162, 2.7.1.-). Catalysed by N-acetylmuramate 1-kinase: PSJM300_03330.
- Chitobiose <=> N-Acetyl-D-glucosamine. Chitobiose + H2O <=> 2 N-Acetyl-D-glucosamine (R00022, EC 3.2.1.52). Catalysed by beta-N-acetylhexosaminidase: PSJM300_06810.
- Uroporphyrinogen I <=> Coproporphyrinogen I. Uroporphyrinogen I <=> Coproporphyrinogen I + 4 CO2 (R04972, EC 4.1.1.37). Catalysed by uroporphyrinogen decarboxylase: hemE.
- Heme <=> Heme O. Heme + H2O + trans,trans-Farnesyl diphosphate <=> Heme O + Diphosphate (R07411, EC 2.5.1.141). Catalysed by heme o synthase: PSJM300_00470.
- Heme O <=> Heme A. Heme O + H2O + 2 Acceptor <=> Heme A + 2 Reduced acceptor (R07412, EC 1.17.99.9). Catalysed by heme a synthase: PSJM300_00465.
- Hydroxyproline <=> L-1-Pyrroline-3-hydroxy-5-carboxylate. Hydroxyproline + NAD+ <=> L-1-Pyrroline-3-hydroxy-5-carboxylate + NADH + H+ (R03291, EC 1.5.1.2). Catalysed by pyrroline-5-carboxylate reductase: PSJM300_01590.
- Hydroxyproline <=> L-1-Pyrroline-3-hydroxy-5-carboxylate. Hydroxyproline + NADP+ <=> L-1-Pyrroline-3-hydroxy-5-carboxylate + NADPH + H+ (R03293, EC 1.5.1.2). Catalysed by pyrroline-5-carboxylate reductase: PSJM300_01590.
- alpha-D-Ribose 1-phosphate <=> D-Ribose 5-phosphate (R01057, EC 5.4.2.2). Catalysed by phosphoglucomutase: PSJM300_10005; phosphomannomutase / phosphoglucomutase: PSJM300_02290.
- UMP <=> UTP. UTP + H2O <=> UMP + Diphosphate (R00662, EC 3.6.1.9, 3.6.1.-). Catalysed by nucleoside triphosphate diphosphatase: mazG; nucleoside triphosphate pyrophosphatase: PSJM300_03750; UTP pyrophosphatase: PSJM300_18565.
- UMP <=> Uridine. UMP + H2O <=> Uridine + Orthophosphate (R00963, EC 3.1.3.5). Catalysed by 5'/3'-nucleotidase: surE.
- UMP <=> Uracil. UMP + Diphosphate <=> Uracil + 5-Phospho-alpha-D-ribose 1-diphosphate (R00966, EC 2.4.2.9). Catalysed by uracil phosphoribosyltransferase: upp (PSJM300_14710); pyrimidine operon attenuation protein / uracil phosphoribosyltransferase: PSJM300_01635.
- UMP <=> Uracil. UMP + H2O <=> Uracil + D-Ribose 5-phosphate (R12955, EC 3.2.2.10). Catalysed by pyrimidine/purine-5'-nucleotide nucleosidase: PSJM300_00640.
- Riboflavin <=> FMN. FMN + H2O <=> Riboflavin + Orthophosphate (R00548, EC 3.1.3.102). Catalysed by FMN hydrolase / 5-amino-6-(5-phospho-D-ribitylamino)uracil phosphatase: PSJM300_02450.
- Thiamin diphosphate <=> Thiamin monophosphate. Thiamin diphosphate + H2O <=> Thiamin monophosphate + Orthophosphate (R00615, EC 3.6.1.-). Catalysed by ribosome biogenesis GTPase / thiamine phosphate phosphatase: PSJM300_17270.
- Thiamin diphosphate <=> Thiamin triphosphate. Thiamin diphosphate + ADP <=> Thiamin triphosphate + AMP (R11319, EC 2.7.4.3). Catalysed by adenylate kinase: adk.
- Inositol 1-phosphate <=> myo-Inositol. Inositol 1-phosphate + H2O <=> myo-Inositol + Orthophosphate (R01185, EC 3.1.3.25). Catalysed by myo-inositol-1(or 4)-monophosphatase: PSJM300_12825, PSJM300_13735.
- Triacylated phosphatidyl-myo-inositol dimannoside <=> Triacylated phosphatidyl-myo-inositol trimannoside. GDP-D-mannose + Triacylated phosphatidyl-myo-inositol dimannoside <=> GDP + Triacylated phosphatidyl-myo-inositol trimannoside (R11994, EC 2.4.1.-). Catalysed by alpha-1,6-mannosyltransferase: PSJM300_05510.
- Menaquinone <=> Menaquinol. Menaquinone + H+ + NADH <=> Menaquinol + NAD+ (R02964, EC 1.6.5.2). Catalysed by NAD(P)H dehydrogenase (quinone): PSJM300_07240, PSJM300_10380, PSJM300_13265.
- 2-Polyprenyl-6-methoxyphenol <=> 2-Polyprenyl-6-methoxy-1,4-benzoquinone. 2-Polyprenyl-6-methoxyphenol + Oxygen <=> 2-Polyprenyl-6-methoxy-1,4-benzoquinone + H2O (R08773, EC 1.14.13.-). Catalysed by 2-octaprenyl-6-methoxyphenol hydroxylase: PSJM300_18115.
- 2-Polyprenyl-6-methoxy-1,4-benzoquinone <=> 2-Polyprenyl-3-methyl-6-methoxy-1,4-benzoquinone. 2-Polyprenyl-6-methoxy-1,4-benzoquinone + S-Adenosyl-L-methionine <=> 2-Polyprenyl-3-methyl-6-methoxy-1,4-benzoquinone + S-Adenosyl-L-homocysteine (R08774). Catalysed by demethylmenaquinone methyltransferase / 2-methoxy-6-polyprenyl-1,4-benzoquinol methylase: ubiE.
- 2-Polyprenyl-3-methyl-6-methoxy-1,4-benzoquinone <=> 2-Polyprenyl-3-methyl-5-hydroxy-6-methoxy-1,4-benzoquinone. 2-Polyprenyl-3-methyl-6-methoxy-1,4-benzoquinone + Reduced acceptor + Oxygen <=> 2-Polyprenyl-3-methyl-5-hydroxy-6-methoxy-1,4-benzoquinone + Acceptor + H2O (R08775, EC 1.14.13.-). Catalysed by 3-demethoxyubiquinol 3-hydroxylase: PSJM300_02990.
- Links Ubiquinol and Ubiquinone. 2 Ubiquinol + Oxygen + 4 H+ <=> 2 Ubiquinone + 2 H2O + 4 H+ (R11325, EC 7.1.1.7). Catalysed by cytochrome bd ubiquinol oxidase subunit I: PSJM300_11745; cytochrome bd ubiquinol oxidase subunit II: PSJM300_11740.
- Carboxynorspermidine <=> Norspermidine. Carboxynorspermidine <=> Norspermidine + CO2 (R09082, EC 4.1.1.96). Catalysed by carboxynorspermidine decarboxylase: PSJM300_14975.
- meso-2,6-Diaminoheptanedioate <=> UDP-N-acetylmuramoyl-L-alanyl-gamma-D-glutamyl-meso-2,6-diaminopimelate. ATP + UDP-N-acetylmuramoyl-L-alanyl-D-glutamate + meso-2,6-Diaminoheptanedioate <=> ADP + Orthophosphate + UDP-N-acetylmuramoyl-L-alanyl-gamma-D-glutamyl-meso-2,6-diaminopimelate (R02788, EC 6.3.2.13). Catalysed by UDP-N-acetylmuramoyl-L-alanyl-D-glutamate--2,6-diaminopimelate ligase: murE (PSJM300_04105).
- UDP-N-acetylmuramoyl-L-alanyl-gamma-D-glutamyl-meso-2,6-diaminopimelate <=> UDP-N-acetylmuramoyl-L-alanyl-D-glutamyl-6-carboxy-L-lysyl-D-alanyl-D-alanine. ATP + UDP-N-acetylmuramoyl-L-alanyl-gamma-D-glutamyl-meso-2,6-diaminopimelate + D-Alanyl-D-alanine <=> ADP + Orthophosphate + UDP-N-acetylmuramoyl-L-alanyl-D-glutamyl-6-carboxy-L-lysyl-D-alanyl-D-alanine (R04617, EC 6.3.2.10). Catalysed by UDP-N-acetylmuramoyl-tripeptide--D-alanyl-D-alanine ligase: PSJM300_04110.
- UDP-N-acetylmuramoyl-L-alanyl-D-glutamyl-6-carboxy-L-lysyl-D-alanyl-D-alanine <=> Undecaprenyl-diphospho-N-acetylmuramoyl-L-alanyl-D-glutamyl-meso-2,6-diaminopimeloyl-D-alanyl-D-alanine. UDP-N-acetylmuramoyl-L-alanyl-D-glutamyl-6-carboxy-L-lysyl-D-alanyl-D-alanine + di-trans,poly-cis-Undecaprenyl phosphate <=> UMP + Undecaprenyl-diphospho-N-acetylmuramoyl-L-alanyl-D-glutamyl-meso-2,6-diaminopimeloyl-D-alanyl-D-alanine (R05630, EC 2.7.8.13). Catalysed by phospho-N-acetylmuramoyl-pentapeptide-transferase: mraY (PSJM300_04115).
- Undecaprenyl-diphospho-N-acetylmuramoyl-L-alanyl-D-glutamyl-meso-2,6-diaminopimeloyl-D-alanyl-D-alanine <=> Undecaprenyl-diphospho-N-acetylmuramoyl-(N-acetylglucosamine)-L-alanyl-D-glutamyl-meso-2,6-diaminopimeloyl-D-alanyl-D-alanine. Undecaprenyl-diphospho-N-acetylmuramoyl-L-alanyl-D-glutamyl-meso-2,6-diaminopimeloyl-D-alanyl-D-alanine + UDP-N-acetyl-alpha-D-glucosamine <=> Undecaprenyl-diphospho-N-acetylmuramoyl-(N-acetylglucosamine)-L-alanyl-D-glutamyl-meso-2,6-diaminopimeloyl-D-alanyl-D-alanine + UDP (R05032, EC 2.4.1.227). Catalysed by UDP-N-acetylglucosamine--N-acetylmuramyl-(pentapeptide) pyrophosphoryl-undecaprenol N-acetylglucosamine transferase: murG (PSJM300_04130).
- UDP-glucose <=> D-Glucose 1-phosphate. UDP-glucose + H2O <=> UMP + D-Glucose 1-phosphate (R00287, EC 3.6.1.9). Catalysed by nucleoside triphosphate diphosphatase: mazG.
- Sucrose <=> D-Glucose + D-Fructose. Sucrose + H2O <=> D-Fructose + D-Glucose (R00801, EC 3.2.1.20). Catalysed by alpha-glucosidase: PSJM300_02375, PSJM300_07870.
- alpha,alpha-Trehalose <=> D-Glucose. alpha,alpha-Trehalose + H2O <=> 2 D-Glucose (R00010, EC 3.2.1.28). Catalysed by alpha,alpha-trehalase: PSJM300_01965.
- UDP-glucose <=> alpha,alpha'-Trehalose 6-phosphate. UDP-glucose + alpha-D-Glucose 6-phosphate <=> UDP + alpha,alpha'-Trehalose 6-phosphate (R02737, EC 2.4.1.15). Catalysed by trehalose 6-phosphate synthase: PSJM300_14940.
- alpha,alpha'-Trehalose 6-phosphate <=> alpha,alpha-Trehalose. alpha,alpha'-Trehalose 6-phosphate + H2O <=> alpha,alpha-Trehalose + Orthophosphate (R02778, EC 3.1.3.12). Catalysed by trehalose 6-phosphate phosphatase: PSJM300_14945.
- Cellobiose <=> D-Glucose. Cellobiose + H2O <=> 2 D-Glucose (R00306, EC 3.2.1.21). Catalysed by beta-glucosidase: PSJM300_13275.
- Cellulose <=> Cellodextrin. Cellulose + H2O <=> Cellulose + Cellodextrin (R11307, EC 3.2.1.4). Catalysed by endoglucanase: PSJM300_05285, PSJM300_05415, PSJM300_05430, PSJM300_08325, PSJM300_08835.
- Cellodextrin <=> Cellobiose. Cellodextrin + (n-2) H2O <=> (n-2) D-Glucose + Cellobiose (R02887, EC 3.2.1.21). Catalysed by beta-glucosidase: PSJM300_13275.
- Cellodextrin <=> Cellobiose (R11308, EC 3.2.1.4). Catalysed by endoglucanase: PSJM300_05285, PSJM300_05415, PSJM300_05430, PSJM300_08325, PSJM300_08835.
- beta-D-Glucoside <=> D-Glucose. beta-D-Glucoside + H2O <=> D-Glucose + ROH (R03527, EC 3.2.1.21). Catalysed by beta-glucosidase: PSJM300_13275.
- D-Glucarate <=> 5-Dehydro-4-deoxy-D-glucarate. D-Glucarate <=> 5-Dehydro-4-deoxy-D-glucarate + H2O (R02752, EC 4.2.1.40). Catalysed by glucarate dehydratase: gudD (PSJM300_10065), gudD (PSJM300_10080).
- 5-Dehydro-4-deoxy-D-glucarate <=> 2,5-Dioxopentanoate. 5-Dehydro-4-deoxy-D-glucarate <=> 2,5-Dioxopentanoate + H2O + CO2 (R02279, EC 4.2.1.41). Catalysed by 5-dehydro-4-deoxyglucarate dehydratase: PSJM300_10075.
- 2,5-Dioxopentanoate <=> 2-Oxoglutarate. 2,5-Dioxopentanoate + NAD+ + H2O <=> 2-Oxoglutarate + NADH + H+ (R11768, EC 1.2.1.-). Catalysed by alpha-ketoglutaric semialdehyde dehydrogenase: PSJM300_10070.
- D-Glucarate <=> 2-Dehydro-3-deoxy-D-glucarate. D-Glucarate <=> 2-Dehydro-3-deoxy-D-glucarate + H2O (R08056, EC 4.2.1.40). Catalysed by glucarate dehydratase: gudD.
- O-Succinyl-L-homoserine <=> L-Homocysteine. O-Succinyl-L-homoserine + Hydrogen sulfide <=> L-Homocysteine + Succinate (R01288, EC 2.5.1.-). Catalysed by O-succinylhomoserine sulfhydrylase: PSJM300_07035.
- Toluate <=> cis-1,2-Dihydroxy-4-methylcyclohexa-3,5-diene-1-carboxylate. Toluate + Oxygen + NADPH + H+ <=> cis-1,2-Dihydroxy-4-methylcyclohexa-3,5-diene-1-carboxylate + NADP+ (R05291, EC 1.14.12.-). Catalysed by benzoate/toluate 1,2-dioxygenase subunit alpha: PSJM300_08865; benzoate/toluate 1,2-dioxygenase subunit beta: PSJM300_08870; benzoate/toluate 1,2-dioxygenase reductase component: PSJM300_08875.
- cis-1,2-Dihydroxy-4-methylcyclohexa-3,5-diene-1-carboxylate <=> 4-Methylcatechol. cis-1,2-Dihydroxy-4-methylcyclohexa-3,5-diene-1-carboxylate + NADP+ <=> 4-Methylcatechol + CO2 + NADPH + H+ (R05293, EC 1.3.1.67). Catalysed by dihydroxycyclohexadiene carboxylate dehydrogenase: benD.
- 4-Hydroxybenzoyl-CoA <=> 4-Hydroxybenzoate. 4-Hydroxybenzoyl-CoA + H2O <=> 4-Hydroxybenzoate + CoA (R01301, EC 3.1.2.23). Catalysed by 4-hydroxybenzoyl-CoA thioesterase: PSJM300_07325.
- 3-Hydroxyanthranilate <=> Cinnavalininate. 2 3-Hydroxyanthranilate + 4 Oxygen <=> Cinnavalininate + 2 Superoxide + 2 Hydrogen peroxide + 2 H+ (R02670, EC 1.11.1.6). Catalysed by catalase: PSJM300_16790, katE (PSJM300_18570), PSJM300_19100.
- Nicotinate D-ribonucleotide <=> Nicotinate. Nicotinate D-ribonucleotide + Diphosphate + ADP + Orthophosphate <=> Nicotinate + 5-Phospho-alpha-D-ribose 1-diphosphate + ATP + H2O + H+ (R01724, EC 6.3.4.21). Catalysed by nicotinate phosphoribosyltransferase: PSJM300_14480.
- Nicotinate D-ribonucleotide <=> Deamino-NAD+. Deamino-NAD+ + H2O <=> AMP + Nicotinate D-ribonucleotide (R03004, EC 3.6.1.22, 3.6.1.9). Catalysed by NAD+ diphosphatase: nudC (PSJM300_10190); nucleoside triphosphate diphosphatase: mazG.
- Nicotinate D-ribonucleotide <=> Nicotinate D-ribonucleoside. Nicotinate D-ribonucleotide + H2O <=> Nicotinate D-ribonucleoside + Orthophosphate (R03346, EC 3.1.3.5). Catalysed by 5'/3'-nucleotidase: surE.
- NAD+ <=> NADP+. ATP + NAD+ <=> ADP + NADP+ (R00104, EC 2.7.1.23). Catalysed by NAD+ kinase: ppnK (PSJM300_11690).
- NAD+ <=> NADP+. NADPH + NAD+ <=> NADP+ + NADH (R00112, EC 1.6.1.1). Catalysed by NAD(P) transhydrogenase: PSJM300_12610.
- NAD+ <=> Nicotinamide. NAD+ + Histone N6-acetyl-L-lysine + H2O <=> Nicotinamide + Histone-L-lysine + O-Acetyl-ADP-ribose + H+ (R10633, EC 2.3.1.286). Catalysed by NAD-dependent protein deacetylase/lipoamidase: PSJM300_09795.
- NAD+ <=> Nicotinamide. NAD+ + Protein N6-acetyl-L-lysine + H2O <=> Nicotinamide + Protein lysine + O-Acetyl-ADP-ribose + H+ (R10634, EC 2.3.1.286). Catalysed by NAD-dependent protein deacetylase/lipoamidase: PSJM300_09795.
- NAD+ <=> NADP+. NADPH + NAD+ + H+ <=> NADP+ + NADH + H+ (R13176, EC 7.1.1.1). Catalysed by proton-translocating NAD(P)+ transhydrogenase subunit alpha: PSJM300_00755, PSJM300_00760; proton-translocating NAD(P)+ transhydrogenase subunit beta: PSJM300_00750.
- dGDP <=> dGTP. dGTP + Pyruvate <=> dGDP + Phosphoenolpyruvate (R01858, EC 2.7.1.40). Catalysed by pyruvate kinase: PSJM300_04375, PSJM300_14450.
- dGDP <=> dGMP. ATP + dGMP <=> ADP + dGDP (R02090, EC 2.7.4.8). Catalysed by guanylate kinase: gmk.
- dCDP <=> dCMP. ATP + dCMP <=> ADP + dCDP (R01665, EC 2.7.4.25). Catalysed by CMP/dCMP kinase: cmk.
- 4-Methyl-2-oxopentanoate <=> L-Leucine. L-Leucine + H2O + NAD+ <=> 4-Methyl-2-oxopentanoate + Ammonia + NADH + H+ (R01088, EC 1.4.1.9). Catalysed by leucine dehydrogenase: PSJM300_16285.
- L-Alanine <=> D-Alanine (R00401, EC 5.1.1.1). Catalysed by alanine racemase: PSJM300_02935.
- (1R,6S)-1,6-Dihydroxycyclohexa-2,4-diene-1-carboxylate <=> Benzoate. Benzoate + NADPH + H+ + Oxygen <=> (1R,6S)-1,6-Dihydroxycyclohexa-2,4-diene-1-carboxylate + NADP+ (R05622, EC 1.14.12.10). Catalysed by benzoate/toluate 1,2-dioxygenase subunit alpha: PSJM300_08865; benzoate/toluate 1,2-dioxygenase subunit beta: PSJM300_08870; benzoate/toluate 1,2-dioxygenase reductase component: PSJM300_08875.
- Formate <=> CO2. Formate + NAD+ <=> H+ + CO2 + NADH (R00519, EC 1.17.1.9). Catalysed by formate dehydrogenase major subunit: PSJM300_01160, PSJM300_01165, PSJM300_09535, PSJM300_09540; formate dehydrogenase iron-sulfur subunit: PSJM300_01155, PSJM300_09545; formate dehydrogenase subunit gamma: PSJM300_01150, PSJM300_09550.
- L-Citrulline <=> L-Arginine. L-Arginine + H2O <=> L-Citrulline + Ammonia (R00552, EC 3.5.3.6). Catalysed by arginine deiminase: PSJM300_11070.
- L-Arginine <=> D-Arginine (R00567, EC 5.1.1.10). Catalysed by amino-acid racemase: PSJM300_16040.
- 4-Guanidinobutanal <=> 4-Guanidinobutanoate. 4-Guanidinobutanal + NAD+ + H2O <=> 4-Guanidinobutanoate + NADH + H+ (R03177, EC 1.2.1.54). Catalysed by 4-guanidinobutyraldehyde dehydrogenase / NAD-dependent aldehyde dehydrogenase: PSJM300_18690.
- Indole <=> L-Tryptophan. L-Serine + Indole <=> L-Tryptophan + H2O (R00674, EC 4.2.1.20). Catalysed by tryptophan synthase alpha chain: trpA; tryptophan synthase beta chain: PSJM300_18990.
- Pyridoxal phosphate <=> Pyridoxamine phosphate. Pyridoxamine phosphate + H2O + Oxygen <=> Pyridoxal phosphate + Ammonia + Hydrogen peroxide (R00277, EC 1.4.3.5). Catalysed by pyridoxamine 5'-phosphate oxidase: PSJM300_14050.
- D-Glucono-1,5-lactone <=> beta-D-Glucose. beta-D-Glucose + NAD+ <=> D-Glucono-1,5-lactone + NADH + H+ (R01520, EC 1.1.1.47). Catalysed by glucose 1-dehydrogenase: PSJM300_01960.
- D-Glucono-1,5-lactone <=> beta-D-Glucose. beta-D-Glucose + NADP+ <=> D-Glucono-1,5-lactone + NADPH + H+ (R01521, EC 1.1.1.47). Catalysed by glucose 1-dehydrogenase: PSJM300_01960.
- D-Glucono-1,5-lactone <=> D-Glucose. D-Glucose + Ubiquinone <=> D-Glucono-1,5-lactone + Ubiquinol (R06620, EC 1.1.5.2). Catalysed by quinoprotein glucose dehydrogenase: PSJM300_03620, PSJM300_05345.
- D-Gluconic acid <=> 6-Phospho-D-gluconate. ATP + D-Gluconic acid <=> ADP + 6-Phospho-D-gluconate (R01737, EC 2.7.1.12). Catalysed by gluconokinase: PSJM300_16625.
- O-Phospho-L-serine <=> L-Cysteine. O-Phospho-L-serine + Hydrogen sulfide <=> L-Cysteine + Orthophosphate (R07274, EC 2.5.1.47). Catalysed by cysteine synthase: PSJM300_08415.
- Thymine <=> Thymidine. Thymidine + Orthophosphate <=> Thymine + 2-Deoxy-D-ribose 1-phosphate (R01570, EC 2.4.2.2). Catalysed by purine/pyrimidine-nucleoside phosphorylase: PSJM300_13420.
- dTTP <=> dTMP. dTTP + H2O <=> dTMP + Diphosphate (R11323, EC 3.6.1.9, 3.6.1.-). Catalysed by nucleoside triphosphate diphosphatase: mazG; nucleoside triphosphate pyrophosphatase: PSJM300_03750.
- dTMP <=> Thymine. dTMP + H2O <=> Thymine + 2-Deoxy-D-ribose 1-phosphate (R12956, EC 3.2.2.10). Catalysed by pyrimidine/purine-5'-nucleotide nucleosidase: PSJM300_00640.
- Thymidine <=> dTMP. dTMP + H2O <=> Thymidine + Orthophosphate (R01569, EC 3.1.3.5). Catalysed by 5'/3'-nucleotidase: surE.
- 7,8-Diaminononanoate <=> 8-Amino-7-(carboxyamino)nonanoate. 7,8-Diaminononanoate + CO2 <=> 8-Amino-7-(carboxyamino)nonanoate (R12933, EC 6.3.3.3). Catalysed by dethiobiotin synthetase: bioD.
- Pimeloyl-CoA <=> 6-Carboxyhex-2-enoyl-CoA. Pimeloyl-CoA + NAD+ <=> 6-Carboxyhex-2-enoyl-CoA + NADH + H+ (R05311, EC 1.3.1.62). Catalysed by pimeloyl-CoA dehydrogenase large subunit: PSJM300_18730; pimeloyl-CoA dehydrogenase small subunit: PSJM300_18725.
- 3-Hydroxypimeloyl-CoA <=> 3-Oxopimeloyl-CoA. 3-Hydroxypimeloyl-CoA + NAD+ <=> 3-Oxopimeloyl-CoA + NADH + H+ (R05305, EC 1.1.1.35). Catalysed by 3-hydroxyacyl-CoA dehydrogenase / enoyl-CoA hydratase / 3-hydroxybutyryl-CoA epimerase / enoyl-CoA isomerase: fadB; 3-hydroxyacyl-CoA dehydrogenase: PSJM300_18735.
- 3-Oxopimeloyl-CoA <=> Glutaryl-CoA. 3-Oxopimeloyl-CoA + CoA <=> Glutaryl-CoA + Acetyl-CoA (R05586, EC 2.3.1.16). Catalysed by acetyl-CoA acyltransferase: PSJM300_06545, fadA.
- Biotin <=> Biotinyl-5'-AMP. ATP + Biotin <=> Diphosphate + Biotinyl-5'-AMP (R01074, EC 6.3.4.15). Catalysed by BirA family transcriptional regulator, biotin operon repressor / biotin---[acetyl-CoA-carboxylase] ligase: PSJM300_17015.
- Biotinyl-5'-AMP <=> Holo-[carboxylase]. Biotinyl-5'-AMP + Apo-[carboxylase] <=> AMP + Holo-[carboxylase] (R05145, EC 6.3.4.15). Catalysed by BirA family transcriptional regulator, biotin operon repressor / biotin---[acetyl-CoA-carboxylase] ligase: PSJM300_17015.
- (S)-Ureidoglycine <=> (S)-Ureidoglycolate. (S)-Ureidoglycine + H2O <=> (S)-Ureidoglycolate + Ammonia (R05554, EC 3.5.3.26). Catalysed by (S)-ureidoglycine aminohydrolase: PSJM300_14550.
- (S)-Ureidoglycolate <=> Urea. (S)-Ureidoglycolate <=> Glyoxylate + Urea (R00776, EC 4.3.2.3). Catalysed by ureidoglycolate lyase: PSJM300_14365.
- Urea <=> HCO3-. Urea + 2 H2O <=> HCO3- + 2 Ammonia (R13420, EC 3.5.1.5). Catalysed by urease subunit alpha: ureC (PSJM300_12500); urease subunit beta: ureB (PSJM300_12505); urease subunit gamma: ureA (PSJM300_12510).
- HCO3- <=> CO2. HCO3- + H+ <=> CO2 + H2O (R10092, EC 4.2.1.1). Catalysed by carbonic anhydrase: PSJM300_01285, PSJM300_14935.
- alpha-Maltose 1-phosphate <=> Amylose. alpha-Maltose 1-phosphate + Amylose(n) <=> Orthophosphate + Amylose(n+2) (R09994, EC 2.4.99.16). Catalysed by starch synthase (maltosyl-transferring): PSJM300_09560.
- Starch <=> Dextrin. Starch <=> Dextrin + Maltose (R02112, EC 3.2.1.1). Catalysed by alpha-amylase: malS (PSJM300_07845); maltose alpha-D-glucosyltransferase / alpha-amylase: PSJM300_02370, PSJM300_09565.
- Maltodextrin <=> Maltose. Maltodextrin + H2O <=> Maltose (R11262, EC 3.2.1.1). Catalysed by alpha-amylase: malS; maltose alpha-D-glucosyltransferase / alpha-amylase: PSJM300_02370, PSJM300_09565.
- Maltose <=> D-Glucose. Maltose + H2O <=> 2 D-Glucose (R00028, EC 3.2.1.20). Catalysed by alpha-glucosidase: PSJM300_02375, PSJM300_07870.
- Maltose <=> alpha,alpha-Trehalose (R01557, EC 5.4.99.16). Catalysed by maltose alpha-D-glucosyltransferase / alpha-amylase: PSJM300_02370, PSJM300_09565.
- Maltose <=> D-Glucose. Amylose + n D-Glucose <=> n Maltose (R05196, EC 2.4.1.25). Catalysed by 4-alpha-glucanotransferase: PSJM300_09655.
- S-Adenosyl-L-homocysteine <=> S-Inosyl-L-homocysteine. S-Adenosyl-L-homocysteine + H2O <=> S-Inosyl-L-homocysteine + Ammonia (R00193, EC 3.5.4.28). Catalysed by 5-methylthioadenosine/S-adenosylhomocysteine deaminase: PSJM300_12065.
- Tetrahydrobiopterin <=> 4a-Hydroxytetrahydrobiopterin. L-Phenylalanine + Tetrahydrobiopterin + Oxygen <=> L-Tyrosine + 4a-Hydroxytetrahydrobiopterin (R07211, EC 1.14.16.1). Catalysed by phenylalanine-4-hydroxylase: phhA.
- 4a-Hydroxytetrahydrobiopterin <=> Dihydrobiopterin. 4a-Hydroxytetrahydrobiopterin <=> Dihydrobiopterin + H2O (R04734, EC 4.2.1.96). Catalysed by 4a-hydroxytetrahydrobiopterin dehydratase: phhB (PSJM300_16235).
- Tetrahydrobiopterin <=> 7,8-Dihydrobiopterin. Tetrahydrobiopterin + NADP+ <=> 7,8-Dihydrobiopterin + NADPH + H+ (R11765, EC 1.5.1.3). Catalysed by dihydrofolate reductase: PSJM300_18280.
- O-Acetyl-L-serine <=> S-Sulfo-L-cysteine. O-Acetyl-L-serine + Thiosulfate <=> S-Sulfo-L-cysteine + Acetate (R03132, EC 2.5.1.144). Catalysed by S-sulfo-L-cysteine synthase (O-acetyl-L-serine-dependent): cysM (PSJM300_12400).
- Naringenin <=> Naringenin 7-O-beta-D-glucoside. Naringenin 7-O-beta-D-glucoside + H2O <=> Naringenin + beta-D-Glucose (R13081, EC 3.2.1.21). Catalysed by beta-glucosidase: PSJM300_13275.
- Ectoine <=> 5-Hydroxyectoine. Ectoine + 2-Oxoglutarate + Oxygen <=> 5-Hydroxyectoine + Succinate + CO2 (R08050, EC 1.14.11.55). Catalysed by ectoine hydroxylase: PSJM300_01235.
- (S)-4-Hydroxymandelonitrile <=> Dhurrin. Dhurrin + H2O <=> (S)-4-Hydroxymandelonitrile + beta-D-Glucose (R10035, EC 3.2.1.21). Catalysed by beta-glucosidase: PSJM300_13275.
- Reduced FMN <=> FMN. Reduced FMN + NADP+ <=> FMN + NADPH + H+ (R05706, EC 1.5.1.38). Catalysed by FMN reductase: PSJM300_19040.
- Reduced FMN <=> Dimethylbenzimidazole. Reduced FMN + Oxygen <=> Dimethylbenzimidazole + D-Erythrose 4-phosphate + H2O (R09083, EC 1.13.11.79). Catalysed by 5,6-dimethylbenzimidazole synthase: PSJM300_09265.
- Reduced FMN <=> Prenylated FMNH2. Dimethylallyl phosphate + Reduced FMN <=> Prenylated FMNH2 + Orthophosphate (R11225, EC 2.5.1.129). Catalysed by flavin prenyltransferase: PSJM300_15760.
- S-(Hydroxymethyl)glutathione <=> S-Formylglutathione. S-(Hydroxymethyl)glutathione + NAD+ <=> S-Formylglutathione + NADH + H+ (R06983, EC 1.1.1.284). Catalysed by S-(hydroxymethyl)glutathione dehydrogenase / alcohol dehydrogenase: PSJM300_13870.
- S-Formylglutathione <=> Formate. S-Formylglutathione + H2O <=> Formate + Glutathione (R00527, EC 3.1.2.12). Catalysed by S-formylglutathione hydrolase: PSJM300_13865.
- D-Galacturonate <=> D-Galactaro-1,5-lactone. D-Galacturonate + NAD+ <=> D-Galactaro-1,5-lactone + NADH + H+ (R10841, EC 1.1.1.203). Catalysed by uronate dehydrogenase: PSJM300_10085.
- Molybdoenzyme molybdenum cofactor <=> Guanylyl molybdenum cofactor. Molybdoenzyme molybdenum cofactor + GTP <=> Guanylyl molybdenum cofactor + Diphosphate (R11581, EC 2.7.7.77). Catalysed by molybdenum cofactor guanylyltransferase: mobA (PSJM300_08525).
- Molybdoenzyme molybdenum cofactor <=> Cytidylyl molybdenum cofactor. Molybdoenzyme molybdenum cofactor + CTP <=> Cytidylyl molybdenum cofactor + Diphosphate (R11582, EC 2.7.7.76). Catalysed by molybdenum cofactor cytidylyltransferase: PSJM300_14330.
- Propanoate <=> Propanoyl-CoA. ATP + Propanoate + CoA <=> AMP + Diphosphate + Propanoyl-CoA (R00925, EC 6.2.1.1). Catalysed by acetyl-CoA synthetase: PSJM300_06680.
- Propanoate <=> Propanoyl phosphate. ATP + Propanoate <=> ADP + Propanoyl phosphate (R01353, EC 2.7.2.1). Catalysed by acetate kinase: PSJM300_15055.
- myo-Inositol 4-phosphate <=> myo-Inositol. myo-Inositol 4-phosphate + H2O <=> myo-Inositol + Orthophosphate (R01186, EC 3.1.3.25). Catalysed by myo-inositol-1(or 4)-monophosphatase: PSJM300_12825, PSJM300_13735.
- Agmatine <=> N-Carbamoylputrescine. Agmatine + H2O <=> N-Carbamoylputrescine + Ammonia (R01416, EC 3.5.3.12). Catalysed by agmatine deiminase: PSJM300_18645.
- N-Carbamoylputrescine <=> Putrescine. N-Carbamoylputrescine + H2O <=> Putrescine + CO2 + Ammonia (R01152, EC 3.5.1.53). Catalysed by N-carbamoylputrescine amidase: PSJM300_18640.
- 4-Aminobutyraldehyde <=> 4-Aminobutanoate. 4-Aminobutyraldehyde + NAD+ + H2O <=> 4-Aminobutanoate + NADH + H+ (R02549, EC 1.2.1.-). Catalysed by 4-guanidinobutyraldehyde dehydrogenase / NAD-dependent aldehyde dehydrogenase: PSJM300_18690.
- Putrescine <=> 4-Aminobutyraldehyde. Putrescine + Pyruvate <=> 4-Aminobutyraldehyde + L-Alanine (R08714, EC 2.6.1.113). Catalysed by putrescine---pyruvate transaminase: PSJM300_18620.
- Carboxyspermidine <=> Spermidine. Carboxyspermidine <=> Spermidine + CO2 (R09081, EC 4.1.1.96). Catalysed by carboxynorspermidine decarboxylase: PSJM300_14975.
- 3,4-Dihydroxymandelaldehyde <=> 3,4-Dihydroxyphenylethyleneglycol. 3,4-Dihydroxyphenylethyleneglycol + NAD+ <=> 3,4-Dihydroxymandelaldehyde + NADH + H+ (R04880, EC 1.1.1.1). Catalysed by S-(hydroxymethyl)glutathione dehydrogenase / alcohol dehydrogenase: PSJM300_13870; alcohol dehydrogenase, propanol-preferring: PSJM300_10445.
- Creatinine <=> N-Methylhydantoin. Creatinine + H2O <=> N-Methylhydantoin + Ammonia (R02922, EC 3.5.4.21). Catalysed by cytosine/creatinine deaminase: PSJM300_12260.

This pathway is Metabolic pathways - Stutzerimonas stutzeri DSM 10701.
KEGG pathway psj01100
